Vitamin B6 metabolism in Escherichia coli HM26
Subsystem of AGORA2 Escherichia coli HM26, a genome-scale metabolic model of Escherichia coli HM26, version 2.01. It holds 14 reactions and 18 genes.

reaction | equation | compartment | EC | gene rule | PMID
Erythrose 4-phosphate dehydrogenase | D-Erythrose 4-phosphate + H2O + NAD+ ⇌ 4-Phospho-D-erythronate + 2 H+ + NADH | cytosol | 1.2.1.72 | 1308540.3.4552.peg | -
Erythronate 4-phosphate (4per) dehydrogenase | 4-Phospho-D-erythronate + NAD+ ⇌ H+ + NADH + 2-Oxo-3-hydroxy-4-phosphobutanoate | cytosol | 1.1.1.290 | 1308540.3.1286_3.peg | -
O-Phospho-4-hydroxy-L-threonine:2-oxoglutarate aminotransferase | L-glutamate + 2-Oxo-3-hydroxy-4-phosphobutanoate ⇌ 2-Oxoglutarate + O-Phospho-4-hydroxy-L-threonine | cytosol | 2.6.1.52 | 1308540.3.1207.peg | -
4-Hydroxy-L-threonine synthase | H2O + O-Phospho-4-hydroxy-L-threonine → 4-Hydroxy-L-threonine + phosphate | cytosol | 4.2.3.1 | WP_000781063.1 or HM26_RS01040 | -
NAD-dependent threonine 4-phosphate dehydrogenase | NAD+ + O-Phospho-4-hydroxy-L-threonine ⇌ 2-Amino-3-oxo-4-phosphonooxybutyrate + H+ + NADH | cytosol | 1.1.1.262 | 1308540.3.262_6.peg | -
4-hydroxythreonine-4-phosphate dehydrogenase | 2-Amino-3-oxo-4-phosphonooxybutyrate + H+ → 3-Amino-2-oxopropyl phosphate + CO2 | cytosol | 1.1.1.262 | HM26_RS01310 or WP_000241280.1 | -
pyridoxine 5-phosphate synthase | 3-Amino-2-oxopropyl phosphate + 1-deoxy-D-xylulose 5-phosphate → 2 H2O + H+ + Pyridoxine 5-phosphate + phosphate | cytosol | 2.6.99.2 | 1308540.3.1512.peg | -
Pyridoxine 5-Phosphate Oxidase | O2 + Pyridoxine 5-phosphate → Hydrogen peroxide + Pyridoxal 5-phosphate | cytosol | 1.4.3.5 | 1308540.3.543.peg | -
pyridoxine 5-phosphate oxidase (anaerboic | NAD+ + Pyridoxine 5-phosphate → H+ + NADH + Pyridoxal 5-phosphate | cytosol | 1.4.3.5 | - | -
4-(phosphonooxy)threonine:NAD oxidoreductase | NAD+ + O-Phospho-4-hydroxy-L-threonine ⇌ 3-Amino-2-oxopropyl phosphate + CO2 + NADH | cytosol | - | WP_000241280.1 or HM26_RS01310 | -
Pyridoxamine Kinase | ATP + Pyridoxamine → ADP + H+ + Pyridoxamine 5-phosphate | cytosol | 2.7.1.35 | (HM26_RS02700 or WP_001302086.1 or HM26_RS06930) or (HM26_RS01035 or WP_000241660.1) | -
Pyridoxamine 5-Phosphate Oxidase | H2O + O2 + Pyridoxamine 5-phosphate → Hydrogen peroxide + Ammonium + Pyridoxal 5-phosphate | cytosol | 1.4.3.5 | HM26_RS02710 | -
Pyridoxal Kinase | ATP + Pyridoxal → ADP + H+ + Pyridoxal 5-phosphate | cytosol | 2.7.1.35 | 1308540.3.1369_11.peg or 1308540.3.541_11.peg | -
Pyridoxine Kinase | ATP + Pyridoxine → ADP + H+ + Pyridoxine 5-phosphate | cytosol | 2.7.1.35 | (WP_001302086.1 or HM26_RS02700 or HM26_RS06930) or (HM26_RS01035 or WP_000241660.1) | -